Pyruvate metabolism in Lactobacillus johnsonii
Subsystem of Lactobacillus johnsonii strain UBA1155 (Tjmoutinho/Lactobacillus), a genome-scale metabolic model of Lactobacillus johnsonii. It holds 7 reactions and 9 genes.
The model file names no subsystems; reactions are grouped by the subsystem or pathway that their identifiers have in BiGG, VMH, KEGG or MetaCyc, so a group may be only a fragment of its pathway.

reaction | equation | compartment | EC | gene rule | PMID
rxn00146_c: (R)-Lactate:ferricytochrome-c 2-oxidoreductase | 2 Cytochrome c3+ + D-Lactate <=> Pyruvate + 2 H+ + 2 Cytochrome c2+ | cytosol | 1.1.2.4 | 33959_._345_._peg_._1162 | -
rxn00152_c: Pyruvate:oxygen 2-oxidoreductase (phosphorylating) | O2 + Phosphate + Pyruvate + H+ => CO2 + H2O2 + Acetylphosphate | cytosol | 1.2.3.3 | 33959_._345_._peg_._1704 | -
rxn00500_c: (R)-Lactate:NAD+ oxidoreductase | NAD + D-Lactate <=> NADH + Pyruvate + H+ | cytosol | 1.1.1.28 | 33959_._345_._peg_._1162 or 33959_._345_._peg_._1162 | -
rxn00145_c: (S)-Lactate:ferricytochrome-c 2-oxidoreductase | 2 Cytochrome c3+ + L-Lactate <=> Pyruvate + 2 H+ + 2 Cytochrome c2+ | cytosol | 1.1.2.3 | 33959_._345_._peg_._1056 or 33959_._345_._peg_._1494 or 33959_._345_._peg_._548 or 33959_._345_._peg_._870 | -
rxn00251_c: phosphate:oxaloacetate carboxy-lyase (adding phosphate;phosphoenolpyruvate-forming) | Phosphate + Oxaloacetate + H+ <=> H2O + CO2 + Phosphoenolpyruvate | cytosol | 4.1.1.31 | 33959_._345_._peg_._716 | -
rxn00162_c: oxaloacetate carboxy-lyase (pyruvate-forming) | Oxaloacetate + H+ => CO2 + Pyruvate | cytosol | 1.1.1.38, 1.1.1.40, 4.1.1.112 | 33959_._345_._peg_._1599 | -
rxn00542_c: (S)-lactate acetaldehyde-lyase (formate-forming) | L-Lactate <=> Formate + Acetaldehyde | cytosol | 4.1.2.36 | 33959_._345_._peg_._790 | -